L-tyrosine biosynthesis I in an organism or community that the file does not name
Subsystem of C_symbiosum (DriesClose/Validation-PaRMMoSaHN), a genome-scale metabolic model of an organism or community that the file does not name. It holds 4 reactions and 6 genes.

- 2-Oxoglutarate + L-Tryptophan ⇌ L-Glutamate + Indolepyruvate in the cytosol. L-Tryptophan:2-oxoglutarate aminotransferase (EC 2.6.1.1, 2.6.1.57, 2.6.1.27), encoded by NOEMGP_12130 or NOEMGP_17970 or NOEMGP_22015.
- 2-Oxoglutarate + 5-Hydroxy-L-tryptophan ⇌ L-Glutamate + 5-Hydroxyindolepyruvate in the cytosol. 5-Hydroxy-L-tryptophan:2-oxoglutarate aminotransferase (EC 2.6.1.1, 2.6.1.57, 2.6.1.27), encoded by NOEMGP_12130 or NOEMGP_17970 or NOEMGP_22015.
- Chorismate → Prephenate in the cytosol. Chorismate pyruvatemutase (EC 5.4.99.5), encoded by NOEMGP_08750.
- NAD + Prephenate → CO2 + NADH + p-hydroxyphenylpyruvate in the cytosol. Prephenate:NAD+ oxidoreductase(decarboxylating) (EC 1.3.1.12), encoded by NOEMGP_00020 or NOEMGP_22630.